Nicotinate and nicotinamide metabolism - Pseudomonas aeruginosa PA38182
KEGG pathway paeu00760
Organism: Pseudomonas aeruginosa PA38182 (Prokaryotes > Bacteria > other Gammaproteobacteria > Pseudomonas)
Genes are placed on KEGG's reference pathway by orthology. The organism may not use every step.
Only part of this genome's gene assignments is listed here.
Class: Metabolism > Metabolism of cofactors and vitamins

[NAD biosynthesis, aspartate => quinolinate => NAD (module M00115, complete in this genome)]
(1) L-Aspartate => Iminoaspartate. L-Aspartate + Oxygen <=> Iminoaspartate + Hydrogen peroxide (R00481, EC 1.4.3.16). Catalysed by L-aspartate oxidase: nadB (BN889_00785).
(2) Iminoaspartate => Quinolinate. Quinolinate + 2 H2O + Orthophosphate <=> Iminoaspartate + Glycerone phosphate (R04292, EC 2.5.1.72). Catalysed by quinolinate synthase: nadA (BN889_01056).
(3) Quinolinate => Nicotinate D-ribonucleotide. Nicotinate D-ribonucleotide + Diphosphate + CO2 <=> Quinolinate + 5-Phospho-alpha-D-ribose 1-diphosphate (R03348, EC 2.4.2.19). Catalysed by nicotinate-nucleotide pyrophosphorylase (carboxylating): nadC (BN889_07289).
(4) Nicotinate D-ribonucleotide <=> Deamino-NAD+. ATP + Nicotinate D-ribonucleotide <=> Diphosphate + Deamino-NAD+ (R03005, EC 2.7.7.18). Catalysed by nicotinate-nucleotide adenylyltransferase: nadD (BN889_04451), BN889_05452.
(5) Deamino-NAD+ => NAD+. ATP + Deamino-NAD+ + Ammonia <=> AMP + Diphosphate + NAD+ (R00189, EC 6.3.1.5). Catalysed by NAD+ synthase: nadE (BN889_05455).

[Further reactions]
- Nicotinate => 6-Hydroxynicotinate. Nicotinate + H2O + 2 Ferricytochrome <=> 6-Hydroxynicotinate + 2 Ferrocytochrome + 2 H+ (R09473, EC 1.17.2.1). Catalysed by nicotinate dehydrogenase subunit A: BN889_01715; nicotinate dehydrogenase subunit B: BN889_01714.
- Succinate semialdehyde => Succinate. Succinate semialdehyde + NAD+ + H2O <=> Succinate + NADH + H+ (R00713, EC 1.2.1.16). Catalysed by succinate-semialdehyde dehydrogenase / glutarate-semialdehyde dehydrogenase: gabD (BN889_00318).
- Succinate semialdehyde => Succinate. Succinate semialdehyde + NADP+ + H2O <=> Succinate + NADPH + H+ (R00714, EC 1.2.1.16, 1.2.1.79). Catalysed by succinate-semialdehyde dehydrogenase / glutarate-semialdehyde dehydrogenase: gabD.
- Nicotinate D-ribonucleotide <=> Nicotinate. Nicotinate D-ribonucleotide + Diphosphate + ADP + Orthophosphate <=> Nicotinate + 5-Phospho-alpha-D-ribose 1-diphosphate + ATP + H2O + H+ (R01724, EC 6.3.4.21). Catalysed by nicotinate phosphoribosyltransferase: pncB2 (BN889_04867), pncB1 (BN889_05454).
- Nicotinate D-ribonucleotide => Nicotinate D-ribonucleoside. Nicotinate D-ribonucleotide + H2O <=> Nicotinate D-ribonucleoside + Orthophosphate (R03346, EC 3.1.3.5). Catalysed by 5'/3'-nucleotidase: surE (BN889_04013).
- Deamino-NAD+ => Nicotinate D-ribonucleotide. Deamino-NAD+ + H2O <=> AMP + Nicotinate D-ribonucleotide (R03004, EC 3.6.1.22, 3.6.1.9). Catalysed by NAD+ diphosphatase: nudC (BN889_01966); nucleoside triphosphate diphosphatase: mazG (BN889_00983).
- Nicotinamide => Nicotinate. Nicotinamide + H2O <=> Nicotinate + Ammonia (R01268, EC 3.5.1.19). Catalysed by nicotinamidase/pyrazinamidase: pncA (BN889_05453).
- NAD+ => Nicotinamide D-ribonucleotide. NAD+ + H2O <=> AMP + Nicotinamide D-ribonucleotide (R00103, EC 3.6.1.22, 3.6.1.9). Catalysed by NAD+ diphosphatase: nudC; nucleoside triphosphate diphosphatase: mazG.
- Nicotinamide D-ribonucleotide <=> NAD+. ATP + Nicotinamide D-ribonucleotide <=> Diphosphate + NAD+ (R00137, EC 2.7.7.18). Catalysed by nicotinate-nucleotide adenylyltransferase: nadD, BN889_05452.
- NAD+ => NADP+. ATP + NAD+ <=> ADP + NADP+ (R00104, EC 2.7.1.23). Catalysed by NAD+ kinase: ppnK (BN889_03448).
- NAD+ <=> NADP+. NADPH + NAD+ <=> NADP+ + NADH (R00112, EC 1.6.1.1). Catalysed by NAD(P) transhydrogenase: sth (BN889_03342).
- NAD+ => Nicotinamide. NAD+ + Histone N6-acetyl-L-lysine + H2O <=> Nicotinamide + Histone-L-lysine + O-Acetyl-ADP-ribose + H+ (R10633, EC 2.3.1.286). Catalysed by NAD-dependent protein deacetylase/lipoamidase: BN889_01277.
- NAD+ => Nicotinamide. NAD+ + Protein N6-acetyl-L-lysine + H2O <=> Nicotinamide + Protein lysine + O-Acetyl-ADP-ribose + H+ (R10634, EC 2.3.1.286). Catalysed by NAD-dependent protein deacetylase/lipoamidase: BN889_01277.
- NAD+ <=> NADP+. NADPH + NAD+ + H+ <=> NADP+ + NADH + H+ (R13176, EC 7.1.1.1). Catalysed by proton-translocating NAD(P)+ transhydrogenase subunit alpha: pntAA (BN889_00249), BN889_00250; proton-translocating NAD(P)+ transhydrogenase subunit beta: pntB (BN889_00251).
- Nicotinamide D-ribonucleotide => Nicotinate D-ribonucleotide. Nicotinamide D-ribonucleotide + H2O <=> Nicotinate D-ribonucleotide + Ammonia (R02322, EC 3.5.1.42). Catalysed by nicotinamide-nucleotide amidase: BN889_02346, BN889_04006.
- Nicotinamide D-ribonucleotide => Nicotinamide-beta-riboside. Nicotinamide D-ribonucleotide + H2O <=> Nicotinamide-beta-riboside + Orthophosphate (R02323, EC 3.1.3.5). Catalysed by 5'/3'-nucleotidase: surE.

[Modules complete in this genome]
- NAD biosynthesis, aspartate => quinolinate => NAD (M00115)
